Cysteine and methionine metabolism in Ehrlichia chaffeensis str. Jax
Subsystem of 1249652.3 (emmamglass/Bacterial_Pathogens_GENRE_Database), a genome-scale metabolic model of Ehrlichia chaffeensis str. Jax. It holds 8 reactions and 6 genes.
The model file names no subsystems; reactions are grouped by the subsystem or pathway that their identifiers have in BiGG, VMH, KEGG or MetaCyc, so a group may be only a fragment of its pathway.
The model names genes by KEGG entries, such as thap:FNC98_15825. These are probably homologs, not this organism's own genes.

1. Cysteine Synthase, EC 2.5.1.47, 2.5.1.65
   H2S + O-Acetyl-L-serine → Acetate + L-Cysteine  (cytosol)
   Genes: thap:FNC98_15825

2. CGT, EC 2.6.1.1, 2.6.1.3
   Mercaptopyruvate + L-Glutamate ⇌ 2-Oxoglutarate + L-Cysteine  (cytosol)
   Genes: ech:ECH_0732

3. L-Cysteate:2-oxoglutarate aminotransferase, EC 2.6.1.1
   L-Cysteate + 2-Oxoglutarate ⇌ 3-Sulfopyruvate + L-Glutamate  (cytosol)
   Genes: ech:ECH_0732

4. 3-Sulfino-L-Alanine:2-Oxoglutarate Aminotransferase, EC 2.6.1.1
   3-Sulfinoalanine + 2-Oxoglutarate ⇌ 3-Sulfinopyruvate + L-Glutamate  (cytosol)
   Genes: ech:ECH_0732

5. (R)-2-hydroxyacid:NAD+ oxidoreductase, EC 1.1.1.272, 1.1.1.337
   (2R)-3-Sulfolactate + NAD ⇌ NADH + H+ + 3-Sulfopyruvate  (cytosol)
   Genes: ech:ECH_0641

6. 5-Methyltetrahydrofolate:L-homocysteine S-methyltransferase, EC 2.1.1.13
   Homocysteine + 5-Methyltetrahydrofolate ⇌ L-Methionine + Tetrahydrofolate  (cytosol)
   Genes: daa:AKL17_2636

7. Methionine Adenosyltransferase, EC 2.5.1.6
   H2O + ATP + L-Methionine → Phosphate + PPi + S-Adenosyl-L-methionine + H+  (cytosol)
   Genes: ech:ECH_0018

8. DNA (cytosine-5-)-methyltransferase, EC 2.1.1.37
   DNA cytosine + S-Adenosyl-L-methionine ⇌ DNA 5-methylcytosine + S-Adenosyl-homocysteine + H+  (cytosol)
   Genes: plh:VT85_23895

Genes: thap:FNC98_15825, ech:ECH_0732, daa:AKL17_2636, plh:VT85_23895, ech:ECH_0641, ech:ECH_0018